Transport, periplasmatic in Escherichia coli KTE174 (part 2 of 6)
Subsystem of AGORA2 Escherichia coli KTE174, a genome-scale metabolic model of Escherichia coli KTE174, version 2.01. It holds 1137 reactions.

reaction | equation | compartment | EC | gene rule | PMID
L-alanyl-L-glutamine diffusion extracellular to periplasm | L-alanyl-L-glutamine [extracellular space] <-> L-alanyl-L-glutamine [periplasm] | several | - | - | -
L-alanyl-L-glutamine transport via ABC system, periplasmatic | L-alanyl-L-glutamine [periplasm] + ATP [cytosol] + H2O [cytosol] -> ADP [cytosol] + L-alanyl-L-glutamine [cytosol] + H+ [cytosol] + phosphate [cytosol] | several | - | - | -
L-alanyl-L-glutamate diffusion extracellular to periplasm | L-alanyl-L-glutamate [extracellular space] <-> L-alanyl-L-glutamate [periplasm] | several | - | - | -
L-alanyl-L-glutamate transport via ABC system, periplasmatic | L-alanyl-L-glutamate [periplasm] + ATP [cytosol] + H2O [cytosol] -> ADP [cytosol] + L-alanyl-L-glutamate [cytosol] + H+ [cytosol] + phosphate [cytosol] | several | - | - | -
L-alanylglycine diffusion extracellular to periplasm | L-alanylglycine [extracellular space] <-> L-alanylglycine [periplasm] | several | - | - | -
L-alanylglycine transport via ABC system, periplasmatic | L-alanylglycine [periplasm] + ATP [cytosol] + H2O [cytosol] -> ADP [cytosol] + L-alanylglycine [cytosol] + H+ [cytosol] + phosphate [cytosol] | several | - | - | -
L-alanyl-L-histidine diffusion extracellular to periplasm | L-alanyl-L-histidine [extracellular space] <-> L-alanyl-L-histidine [periplasm] | several | - | - | -
L-alanyl-L-histidine transport via ABC system, periplasmatic | L-alanyl-L-histidine [periplasm] + ATP [cytosol] + H2O [cytosol] -> ADP [cytosol] + L-alanyl-L-histidine [cytosol] + H+ [cytosol] + phosphate [cytosol] | several | - | - | -
L-alanyl-L-leucine diffusion extracellular to periplasm | L-alanyl-L-leucine [extracellular space] <-> L-alanyl-L-leucine [periplasm] | several | - | - | -
L-alanyl-L-leucine transport via ABC system, periplasmatic | L-alanyl-L-leucine [periplasm] + ATP [cytosol] + H2O [cytosol] -> ADP [cytosol] + L-alanyl-L-leucine [cytosol] + H+ [cytosol] + phosphate [cytosol] | several | - | - | -
L-alanyl-L-threonine diffusion extracellular to periplasm | L-alanyl-L-threonine [extracellular space] <-> L-alanyl-L-threonine [periplasm] | several | - | - | -
L-alanyl-L-threonine transport via ABC system, periplasmatic | L-alanyl-L-threonine [periplasm] + ATP [cytosol] + H2O [cytosol] -> ADP [cytosol] + L-alanyl-L-threonine [cytosol] + H+ [cytosol] + phosphate [cytosol] | several | - | - | -
D-alanine diffusion extracellular to periplasm | D-alanine [extracellular space] <-> D-alanine [periplasm] | several | - | - | -
D-Alanine Transport via Proton Symport, periplasmatic | D-alanine [periplasm] + H+ [periplasm] <-> D-alanine [cytosol] + H+ [cytosol] | several | - | - | -
L-alanine diffusion extracellular to periplasm | L-alanine [extracellular space] <-> L-alanine [periplasm] | several | - | - | -
Transport of Alanine via Pat4, periplasmatic | L-alanine [periplasm] <-> L-alanine [cytosol] | several | - | - | -
L-alanine transport in via proton symport, periplasmatic | L-alanine [periplasm] + H+ [periplasm] -> L-alanine [cytosol] + H+ [cytosol] | several | - | - | -
Allantoin diffusion extracellular to periplasm | Allantoin [extracellular space] <-> Allantoin [periplasm] | several | - | - | -
Allatoin transport in via proton symport, periplasmatic | Allantoin [periplasm] + H+ [periplasm] <-> Allantoin [cytosol] + H+ [cytosol] | several | - | - | -
4-Hydroxyalprazolam Glucuronide diffusion extracellular to periplasm | 4-Hydroxyalprazolam Glucuronide [extracellular space] <-> 4-Hydroxyalprazolam Glucuronide [periplasm] | several | - | - | -
Glucuronate transport in via proton symport 4-Hydroxyalprazolam Glucuronide, periplasmatic | 4-Hydroxyalprazolam Glucuronide [periplasm] + H+ [periplasm] -> 4-Hydroxyalprazolam Glucuronide [cytosol] + H+ [cytosol] | several | - | - | -
beta-glucuronidase reaction product export 4-Hydroxyalprazolam, periplasmatic | 4-Hydroxyalprazolam [cytosol] -> 4-Hydroxyalprazolam [periplasm] | several | - | - | -
4-Hydroxyalprazolam diffusion extracellular to periplasm | 4-Hydroxyalprazolam [extracellular space] <-> 4-Hydroxyalprazolam [periplasm] | several | - | - | -
Alpha-Hydroxyalprazolam Glucuronide diffusion extracellular to periplasm | Alpha-Hydroxyalprazolam Glucuronide [extracellular space] <-> Alpha-Hydroxyalprazolam Glucuronide [periplasm] | several | - | - | -
Glucuronate transport in via proton symport Alpha-Hydroxyalprazolam Glucuronide, periplasmatic | Alpha-Hydroxyalprazolam Glucuronide [periplasm] + H+ [periplasm] -> Alpha-Hydroxyalprazolam Glucuronide [cytosol] + H+ [cytosol] | several | - | - | -
beta-glucuronidase reaction product export Alpha-Hydroxyalprazolam, periplasmatic | Alpha-Hydroxyalprazolam [cytosol] -> Alpha-Hydroxyalprazolam [periplasm] | several | - | - | -
Alpha-Hydroxyalprazolam diffusion extracellular to periplasm | Alpha-Hydroxyalprazolam [extracellular space] <-> Alpha-Hydroxyalprazolam [periplasm] | several | - | - | -
Desmethylalfentanil Glucuronide (AM14 Glucuronide) diffusion extracellular to periplasm | Desmethylalfentanil Glucuronide (AM14 Glucuronide) [extracellular space] <-> Desmethylalfentanil Glucuronide (AM14 Glucuronide) [periplasm] | several | - | - | -
Glucuronate transport in via proton symport Desmethylalfentanil Glucuronide (AM14 Glucuronide), periplasmatic | Desmethylalfentanil Glucuronide (AM14 Glucuronide) [periplasm] + H+ [periplasm] -> Desmethylalfentanil Glucuronide (AM14 Glucuronide) [cytosol] + H+ [cytosol] | several | - | - | -
beta-glucuronidase reaction product export Desmethylalfentanil (AM14), periplasmatic | Desmethylalfentanil (AM14) [cytosol] -> Desmethylalfentanil (AM14) [periplasm] | several | - | - | -
Desmethylalfentanil (AM14) diffusion extracellular to periplasm | Desmethylalfentanil (AM14) [extracellular space] <-> Desmethylalfentanil (AM14) [periplasm] | several | - | - | -
beta-glucuronidase reaction product export AM1c (cyclosporine), periplasmatic | AM1c (cyclosporine) [cytosol] -> AM1c (cyclosporine) [periplasm] | several | - | - | -
AM1c (cyclosporine) diffusion extracellular to periplasm | AM1c (cyclosporine) [extracellular space] <-> AM1c (cyclosporine) [periplasm] | several | - | - | -
AM1c-glucuronide (cyclosporine) diffusion extracellular to periplasm | AM1c-glucuronide (cyclosporine) [extracellular space] <-> AM1c-glucuronide (cyclosporine) [periplasm] | several | - | - | -
Glucuronate transport in via proton symport AM1c-glucuronide (cyclosporine), periplasmatic | AM1c-glucuronide (cyclosporine) [periplasm] + H+ [periplasm] -> AM1c-glucuronide (cyclosporine) [cytosol] + H+ [cytosol] | several | - | - | -
N-(4-Hydroxyphenyl)Propanamide Glucuronide (AM5 Glucuronide) diffusion extracellular to periplasm | N-(4-Hydroxyphenyl)Propanamide Glucuronide (AM5 Glucuronide) [extracellular space] <-> N-(4-Hydroxyphenyl)Propanamide Glucuronide (AM5 Glucuronide) [periplasm] | several | - | - | -
Glucuronate transport in via proton symport N-(4-Hydroxyphenyl)Propanamide Glucuronide (AM5 Glucuronide), periplasmatic | N-(4-Hydroxyphenyl)Propanamide Glucuronide (AM5 Glucuronide) [periplasm] + H+ [periplasm] -> N-(4-Hydroxyphenyl)Propanamide Glucuronide (AM5 Glucuronide) [cytosol] + H+ [cytosol] | several | - | - | -
beta-glucuronidase reaction product export N-(4-Hydroxyphenyl)Propanamide (AM5), periplasmatic | N-(4-Hydroxyphenyl)Propanamide (AM5) [cytosol] -> N-(4-Hydroxyphenyl)Propanamide (AM5) [periplasm] | several | - | - | -
N-(4-Hydroxyphenyl)Propanamide (AM5) diffusion extracellular to periplasm | N-(4-Hydroxyphenyl)Propanamide (AM5) [extracellular space] <-> N-(4-Hydroxyphenyl)Propanamide (AM5) [periplasm] | several | - | - | -
Desmethylnoralfentanil Glucuronide (AM6 Glucuronide) diffusion extracellular to periplasm | Desmethylnoralfentanil Glucuronide (AM6 Glucuronide) [extracellular space] <-> Desmethylnoralfentanil Glucuronide (AM6 Glucuronide) [periplasm] | several | - | - | -
Glucuronate transport in via proton symport Desmethylnoralfentanil Glucuronide (AM6 Glucuronide), periplasmatic | Desmethylnoralfentanil Glucuronide (AM6 Glucuronide) [periplasm] + H+ [periplasm] -> Desmethylnoralfentanil Glucuronide (AM6 Glucuronide) [cytosol] + H+ [cytosol] | several | - | - | -
beta-glucuronidase reaction product export Desmethylnoralfentanil (AM6), periplasmatic | Desmethylnoralfentanil (AM6) [cytosol] -> Desmethylnoralfentanil (AM6) [periplasm] | several | - | - | -
Desmethylnoralfentanil (AM6) diffusion extracellular to periplasm | Desmethylnoralfentanil (AM6) [extracellular space] <-> Desmethylnoralfentanil (AM6) [periplasm] | several | - | - | -
Carboxylamiodarone Glucuronide (M19) diffusion extracellular to periplasm | Carboxylamiodarone Glucuronide (M19) [extracellular space] <-> Carboxylamiodarone Glucuronide (M19) [periplasm] | several | - | - | -
Glucuronate transport in via proton symport Carboxylamiodarone Glucuronide (M19), periplasmatic | Carboxylamiodarone Glucuronide (M19) [periplasm] + H+ [periplasm] -> Carboxylamiodarone Glucuronide (M19) [cytosol] + H+ [cytosol] | several | - | - | -
beta-glucuronidase reaction product export Carboxylamiodarone (M12), periplasmatic | Carboxylamiodarone (M12) [cytosol] -> Carboxylamiodarone (M12) [periplasm] | several | - | - | -
Carboxylamiodarone (M12) diffusion extracellular to periplasm | Carboxylamiodarone (M12) [extracellular space] <-> Carboxylamiodarone (M12) [periplasm] | several | - | - | -
Amiodarone Glucuronide (M16) diffusion extracellular to periplasm | Amiodarone Glucuronide (M16) [extracellular space] <-> Amiodarone Glucuronide (M16) [periplasm] | several | - | - | -
Glucuronate transport in via proton symport Amiodarone Glucuronide (M16), periplasmatic | Amiodarone Glucuronide (M16) [periplasm] + H+ [periplasm] -> Amiodarone Glucuronide (M16) [cytosol] + H+ [cytosol] | several | - | - | -
beta-glucuronidase reaction product export Amiodarone, periplasmatic | Amiodarone [cytosol] -> Amiodarone [periplasm] | several | - | - | -
Amiodarone diffusion extracellular to periplasm | Amiodarone [extracellular space] <-> Amiodarone [periplasm] | several | - | - | -
Amantadine M6 Glucuronide diffusion extracellular to periplasm | Amantadine M6 Glucuronide [extracellular space] <-> Amantadine M6 Glucuronide [periplasm] | several | - | - | -
Glucuronate transport in via proton symport Amantadine M6 Glucuronide, periplasmatic | Amantadine M6 Glucuronide [periplasm] + H+ [periplasm] -> Amantadine M6 Glucuronide [cytosol] + H+ [cytosol] | several | - | - | -
beta-glucuronidase reaction product export Oxidation Product Of M3 M6, periplasmatic | Oxidation Product Of M3 M6 [cytosol] -> Oxidation Product Of M3 M6 [periplasm] | several | - | - | -
Oxidation Product Of M3 M6 diffusion extracellular to periplasm | Oxidation Product Of M3 M6 [extracellular space] <-> Oxidation Product Of M3 M6 [periplasm] | several | - | - | -
4-Aminobenzoylglycine Glucuronide diffusion extracellular to periplasm | 4-Aminobenzoylglycine Glucuronide [extracellular space] <-> 4-Aminobenzoylglycine Glucuronide [periplasm] | several | - | - | -
Glucuronate transport in via proton symport 4-Aminobenzoylglycine Glucuronide, periplasmatic | 4-Aminobenzoylglycine Glucuronide [periplasm] + H+ [periplasm] -> 4-Aminobenzoylglycine Glucuronide [cytosol] + H+ [cytosol] | several | - | - | -
beta-glucuronidase reaction product export 4-Aminobenzoylglycine, periplasmatic | 4-Aminobenzoylglycine [cytosol] -> 4-Aminobenzoylglycine [periplasm] | several | - | - | -
4-Aminobenzoylglycine diffusion extracellular to periplasm | 4-Aminobenzoylglycine [extracellular space] <-> 4-Aminobenzoylglycine [periplasm] | several | - | - | -
L-arabinose diffusion extracellular to periplasm | L-arabinose [extracellular space] <-> L-arabinose [periplasm] | several | - | - | -
L-arabinose transport via ABC system, periplasmatic | L-arabinose [periplasm] + ATP [cytosol] + H2O [cytosol] -> ADP [cytosol] + L-arabinose [cytosol] + H+ [cytosol] + phosphate [cytosol] | several | 3.6.3.17 | - | -
Arbutin diffusion extracellular to periplasm | Arbutin [extracellular space] <-> Arbutin [periplasm] | several | - | - | -
arbutin transport via PEP:Pyr PTS, periplasmatic | Arbutin [periplasm] + Phosphoenolpyruvate [cytosol] -> Arbutin 6-phosphate [cytosol] + Pyruvate [cytosol] | several | - | - | -
L-arginine diffusion extracellular to periplasm | L-arginine [extracellular space] <-> L-arginine [periplasm] | several | - | - | -
Y+Lat2 Utilized Transport, periplasmatic | L-arginine [periplasm] + Ornithine [cytosol] <-> L-arginine [cytosol] + Ornithine [periplasm] | several | - | - | -
Ornithine diffusion extracellular to periplasm | Ornithine [extracellular space] <-> Ornithine [periplasm] | several | - | - | -
putrescine/ornithine antiporter, periplasmatic | Ornithine [cytosol] + Putrescine [periplasm] <-> Ornithine [periplasm] + Putrescine [cytosol] | several | - | - | -
putrescine excretion (cytosol to extracellular), periplasmatic | Putrescine [cytosol] -> Putrescine [periplasm] | several | - | - | -
Putrescine-ABC transport, periplasmatic | ATP [cytosol] + H2O [cytosol] + Putrescine [periplasm] -> ADP [cytosol] + H+ [cytosol] + phosphate [cytosol] + Putrescine [cytosol] | several | 3.6.3.31 | - | -
putrescine transport in via proton symport, periplasmatic | H+ [periplasm] + Putrescine [periplasm] -> H+ [cytosol] + Putrescine [cytosol] | several | - | - | -
Putrescine diffusion extracellular to periplasm | Putrescine [extracellular space] <-> Putrescine [periplasm] | several | - | - | -
L-asparagine diffusion extracellular to periplasm | L-asparagine [extracellular space] <-> L-asparagine [periplasm] | several | - | - | -
L-asparagine reversible transport via proton symport, periplasmatic | L-asparagine [periplasm] + H+ [periplasm] <-> L-asparagine [cytosol] + H+ [cytosol] | several | - | - | -
L-aspartate diffusion extracellular to periplasm | L-aspartate [extracellular space] <-> L-aspartate [periplasm] | several | - | - | -
L-aspartate transport via ABC system, periplasmatic | L-aspartate [periplasm] + ATP [cytosol] + H2O [cytosol] -> ADP [cytosol] + L-aspartate [cytosol] + H+ [cytosol] + phosphate [cytosol] | several | 3.6.3.21 | - | -
Aspartate transport via proton symport (2 H) irreversible, periplasmatic | L-aspartate [periplasm] + 2 H+ [periplasm] -> L-aspartate [cytosol] + 2 H+ [cytosol] | several | - | - | -
L-asparate transport via proton symport (3 H), periplasmatic | L-aspartate [periplasm] + 3 H+ [periplasm] -> L-aspartate [cytosol] + 3 H+ [cytosol] | several | - | - | -
beta-glucuronidase reaction product export atorvastatin-acid, periplasmatic | atorvastatin-acid [cytosol] -> atorvastatin-acid [periplasm] | several | - | - | -
atorvastatin-acid diffusion extracellular to periplasm | atorvastatin-acid [extracellular space] <-> atorvastatin-acid [periplasm] | several | - | - | -
atorvastatin-acyl-glucuronide / G2 diffusion extracellular to periplasm | atorvastatin-acyl-glucuronide / G2 [extracellular space] <-> atorvastatin-acyl-glucuronide / G2 [periplasm] | several | - | - | -
Glucuronate transport in via proton symport atorvastatin-acyl-glucuronide / G2, periplasmatic | atorvastatin-acyl-glucuronide / G2 [periplasm] + H+ [periplasm] -> atorvastatin-acyl-glucuronide / G2 [cytosol] + H+ [cytosol] | several | - | - | -
atorvastatin-ether-glucuronide -G1 diffusion extracellular to periplasm | atorvastatin-ether-glucuronide -G1 [extracellular space] <-> atorvastatin-ether-glucuronide -G1 [periplasm] | several | - | - | -
Glucuronate transport in via proton symport atorvastatin-ether-glucuronide -G1, periplasmatic | atorvastatin-ether-glucuronide -G1 [periplasm] + H+ [periplasm] -> atorvastatin-ether-glucuronide -G1 [cytosol] + H+ [cytosol] | several | - | - | -
atorvastatin-lactone-ether-glucuronide / G3 diffusion extracellular to periplasm | atorvastatin-lactone-ether-glucuronide / G3 [extracellular space] <-> atorvastatin-lactone-ether-glucuronide / G3 [periplasm] | several | - | - | -
Glucuronate transport in via proton symport atorvastatin-lactone-ether-glucuronide / G3, periplasmatic | atorvastatin-lactone-ether-glucuronide / G3 [periplasm] + H+ [periplasm] -> atorvastatin-lactone-ether-glucuronide / G3 [cytosol] + H+ [cytosol] | several | - | - | -
beta-glucuronidase reaction product export atorvastatin-lactone, periplasmatic | atorvastatin-lactone [cytosol] -> atorvastatin-lactone [periplasm] | several | - | - | -
atorvastatin-lactone diffusion extracellular to periplasm | atorvastatin-lactone [extracellular space] <-> atorvastatin-lactone [periplasm] | several | - | - | -
Bis-(P-Hydroxy-Phenyl)-Pyridyl-2-Methane Glucuronide diffusion extracellular to periplasm | Bis-(P-Hydroxy-Phenyl)-Pyridyl-2-Methane Glucuronide [extracellular space] <-> Bis-(P-Hydroxy-Phenyl)-Pyridyl-2-Methane Glucuronide [periplasm] | several | - | - | -
Glucuronate transport in via proton symport Bis-(P-Hydroxy-Phenyl)-Pyridyl-2-Methane Glucuronide, periplasmatic | Bis-(P-Hydroxy-Phenyl)-Pyridyl-2-Methane Glucuronide [periplasm] + H+ [periplasm] -> Bis-(P-Hydroxy-Phenyl)-Pyridyl-2-Methane Glucuronide [cytosol] + H+ [cytosol] | several | - | - | -
beta-glucuronidase reaction product export (Bis-(P-Hydroxyphenyl)-Pyridyl-2-Methane, periplasmatic | (Bis-(P-Hydroxyphenyl)-Pyridyl-2-Methane [cytosol] -> (Bis-(P-Hydroxyphenyl)-Pyridyl-2-Methane [periplasm] | several | - | - | -
(Bis-(P-Hydroxyphenyl)-Pyridyl-2-Methane diffusion extracellular to periplasm | (Bis-(P-Hydroxyphenyl)-Pyridyl-2-Methane [extracellular space] <-> (Bis-(P-Hydroxyphenyl)-Pyridyl-2-Methane [periplasm] | several | - | - | -
beta-glucuronidase reaction product export BILR 355, periplasmatic | BILR 355 [cytosol] -> BILR 355 [periplasm] | several | - | - | -
BILR 355 diffusion extracellular to periplasm | BILR 355 [extracellular space] <-> BILR 355 [periplasm] | several | - | - | -
BILR M10 diffusion extracellular to periplasm | BILR M10 [extracellular space] <-> BILR M10 [periplasm] | several | - | - | -
Glucuronate transport in via proton symport BILR M10, periplasmatic | BILR M10 [periplasm] + H+ [periplasm] -> BILR M10 [cytosol] + H+ [cytosol] | several | - | - | -
BILR M12 diffusion extracellular to periplasm | BILR M12 [extracellular space] <-> BILR M12 [periplasm] | several | - | - | -
Glucuronate transport in via proton symport BILR M12, periplasmatic | BILR M12 [periplasm] + H+ [periplasm] -> BILR M12 [cytosol] + H+ [cytosol] | several | - | - | -
beta-glucuronidase reaction product export BILR M14, periplasmatic | BILR M14 [cytosol] -> BILR M14 [periplasm] | several | - | - | -
BILR M14 diffusion extracellular to periplasm | BILR M14 [extracellular space] <-> BILR M14 [periplasm] | several | - | - | -
BILR M15 diffusion extracellular to periplasm | BILR M15 [extracellular space] <-> BILR M15 [periplasm] | several | - | - | -
Glucuronate transport in via proton symport BILR M15, periplasmatic | BILR M15 [periplasm] + H+ [periplasm] -> BILR M15 [cytosol] + H+ [cytosol] | several | - | - | -
BILR M16 diffusion extracellular to periplasm | BILR M16 [extracellular space] <-> BILR M16 [periplasm] | several | - | - | -
Glucuronate transport in via proton symport BILR M16, periplasmatic | BILR M16 [periplasm] + H+ [periplasm] -> BILR M16 [cytosol] + H+ [cytosol] | several | - | - | -
beta-glucuronidase reaction product export BILR M7, periplasmatic | BILR M7 [cytosol] -> BILR M7 [periplasm] | several | - | - | -
BILR M7 diffusion extracellular to periplasm | BILR M7 [extracellular space] <-> BILR M7 [periplasm] | several | - | - | -
Bosentan Glucuronide diffusion extracellular to periplasm | Bosentan Glucuronide [extracellular space] <-> Bosentan Glucuronide [periplasm] | several | - | - | -
Glucuronate transport in via proton symport Bosentan Glucuronide, periplasmatic | Bosentan Glucuronide [periplasm] + H+ [periplasm] -> Bosentan Glucuronide [cytosol] + H+ [cytosol] | several | - | - | -
beta-glucuronidase reaction product export Bosentan, periplasmatic | Bosentan [cytosol] -> Bosentan [periplasm] | several | - | - | -
Bosentan diffusion extracellular to periplasm | Bosentan [extracellular space] <-> Bosentan [periplasm] | several | - | - | -
Biotin diffusion extracellular to periplasm | Biotin [extracellular space] <-> Biotin [periplasm] | several | - | - | -
Biotin uptake via permease (reversible), periplasmatic | Biotin [periplasm] <-> Biotin [cytosol] | several | - | - | -
butanesulfonate diffusion extracellular to periplasm | butanesulfonate [extracellular space] <-> butanesulfonate [periplasm] | several | - | - | -
butanesulfonate transport via ABC system, periplasmatic | ATP [cytosol] + butanesulfonate [periplasm] + H2O [cytosol] -> ADP [cytosol] + butanesulfonate [cytosol] + H+ [cytosol] + phosphate [cytosol] | several | - | - | -
butyrate diffusion extracellular to periplasm | Butyrate [extracellular space] <-> Butyrate [periplasm] | several | - | - | -
Butyrate Transport via Proton Symport, Reversible, periplasmatic | Butyrate [periplasm] + H+ [periplasm] <-> Butyrate [cytosol] + H+ [cytosol] | several | - | - | -
Benzamide transport via proton symport, periplasm | Benzamide [periplasm] + H+ [periplasm] <-> Benzamide [cytosol] + H+ [cytosol] | several | - | - | -
Benzoic Acid Glucuronide diffusion extracellular to periplasm | Benzoic Acid Glucuronide [extracellular space] <-> Benzoic Acid Glucuronide [periplasm] | several | - | - | -
Glucuronate transport in via proton symport Benzoic Acid Glucuronide, periplasmatic | Benzoic Acid Glucuronide [periplasm] + H+ [periplasm] -> Benzoic Acid Glucuronide [cytosol] + H+ [cytosol] | several | - | - | -
beta-glucuronidase reaction product export Benzoate, periplasmatic | benzoate [cytosol] -> benzoate [periplasm] | several | - | - | -
benzoate diffusion extracellular to periplasm | benzoate [extracellular space] <-> benzoate [periplasm] | several | - | - | -
chenodeoxycholate diffusion extracellular to periplasm | chenodeoxycholate [extracellular space] <-> chenodeoxycholate [periplasm] | several | - | - | -
Bile acid transport, chenodeoxycholate, periplasmatic | chenodeoxycholate [periplasm] + H+ [periplasm] <-> chenodeoxycholate [cytosol] + H+ [cytosol] | several | - | - | -
calcium(2+) diffusion extracellular to periplasm | calcium(2+) [extracellular space] <-> calcium(2+) [periplasm] | several | 3.6.3.8 | - | -
Calcium transport via proton antiport, irreversible, periplasmatic | calcium(2+) [periplasm] + H+ [cytosol] -> calcium(2+) [cytosol] + H+ [periplasm] | several | - | - | -
S-carboxy ibuprofen glucuronide diffusion extracellular to periplasm | S-carboxy ibuprofen glucuronide [extracellular space] <-> S-carboxy ibuprofen glucuronide [periplasm] | several | - | - | -
Glucuronate transport in via proton symport (in),S-carboxy ibuprofen glucuronide, periplasmatic | S-carboxy ibuprofen glucuronide [periplasm] + H+ [periplasm] -> S-carboxy ibuprofen glucuronide [cytosol] + H+ [cytosol] | several | - | - | -
beta-glucuronidase reaction product export,S-carboxy ibuprofen, periplasmatic | S-carboxy ibuprofen [cytosol] -> S-carboxy ibuprofen [periplasm] | several | - | - | -
S-carboxy ibuprofen diffusion extracellular to periplasm | S-carboxy ibuprofen [extracellular space] <-> S-carboxy ibuprofen [periplasm] | several | - | - | -
Cob(I)alamin diffusion extracellular to periplasm | Cob(I)alamin [extracellular space] <-> Cob(I)alamin [periplasm] | several | - | - | -
Cob(1)alamin transport via ABC system, periplasmatic | ATP [cytosol] + Cob(I)alamin [periplasm] + H2O [cytosol] -> ADP [cytosol] + Cob(I)alamin [cytosol] + H+ [cytosol] + phosphate [cytosol] | several | 3.6.3.33 | - | -
Cobalamin secretion, periplasmatic | Cob(I)alamin [cytosol] -> Cob(I)alamin [periplasm] | several | - | - | -
Cob(II)alamin diffusion extracellular to periplasm | Cob(II)alamin [extracellular space] <-> Cob(II)alamin [periplasm] | several | - | - | -
Cob(II)alamin transport via ABC system, periplasmatic | ATP [cytosol] + Cob(II)alamin [periplasm] + H2O [cytosol] -> ADP [cytosol] + Cob(II)alamin [cytosol] + H+ [cytosol] + phosphate [cytosol] | several | - | - | -
Carbamazepine Glucuronide diffusion extracellular to periplasm | Carbamazepine Glucuronide [extracellular space] <-> Carbamazepine Glucuronide [periplasm] | several | - | - | -
Glucuronate transport in via proton symport Carbamazepine Glucuronide, periplasmatic | Carbamazepine Glucuronide [periplasm] + H+ [periplasm] -> Carbamazepine Glucuronide [cytosol] + H+ [cytosol] | several | - | - | -
beta-glucuronidase reaction product export Carbamazepine, periplasmatic | Carbamazepine [cytosol] -> Carbamazepine [periplasm] | several | - | - | -
Carbamazepine diffusion extracellular to periplasm | Carbamazepine [extracellular space] <-> Carbamazepine [periplasm] | several | - | - | -
cadmium transport out via ABC system, periplasmatic | ATP [cytosol] + Cadmium [cytosol] + H2O [cytosol] -> ADP [cytosol] + Cadmium [periplasm] + H+ [cytosol] + phosphate [cytosol] | several | - | - | -
Cadmium diffusion extracellular to periplasm | Cadmium [extracellular space] <-> Cadmium [periplasm] | several | - | - | -
CD6168 Glucuronide diffusion extracellular to periplasm | CD6168 Glucuronide [extracellular space] <-> CD6168 Glucuronide [periplasm] | several | - | - | -
Glucuronate transport in via proton symport CD6168 Glucuronide, periplasmatic | CD6168 Glucuronide [periplasm] + H+ [periplasm] -> CD6168 Glucuronide [cytosol] + H+ [cytosol] | several | - | - | -
beta-glucuronidase reaction product export CD6168, periplasmatic | CD6168 [cytosol] -> CD6168 [periplasm] | several | - | - | -
CD6168 diffusion extracellular to periplasm | CD6168 [extracellular space] <-> CD6168 [periplasm] | several | - | - | -
cellobiose diffusion extracellular to periplasm | cellobiose [extracellular space] <-> cellobiose [periplasm] | several | - | - | -
cellobiose transport via PEPPyr PTS, periplasmatic | cellobiose [periplasm] + Phosphoenolpyruvate [cytosol] -> 6-Phospho-beta-D-glucosyl-(1,4)-D-glucose [cytosol] + Pyruvate [cytosol] | several | - | - | -
L-cysteinylglycine diffusion extracellular to periplasm | L-cysteinylglycine [extracellular space] <-> L-cysteinylglycine [periplasm] | several | - | - | -
L-cysteinylglycine transport via ABC system, periplasmatic | ATP [cytosol] + L-cysteinylglycine [periplasm] + H2O [cytosol] -> ADP [cytosol] + L-cysteinylglycine [cytosol] + H+ [cytosol] + phosphate [cytosol] | several | - | - | -
Chloramphenicol 3-Glucuronide diffusion extracellular to periplasm | Chloramphenicol 3-Glucuronide [extracellular space] <-> Chloramphenicol 3-Glucuronide [periplasm] | several | - | - | -
Glucuronate transport in via proton symport Chloramphenicol 3-Glucuronide, periplasmatic | Chloramphenicol 3-Glucuronide [periplasm] + H+ [periplasm] -> Chloramphenicol 3-Glucuronide [cytosol] + H+ [cytosol] | several | - | - | -
beta-glucuronidase reaction product export Chloramphenicol, periplasmatic | Chloramphenicol [cytosol] -> Chloramphenicol [periplasm] | several | - | - | -
Chloramphenicol diffusion extracellular to periplasm | Chloramphenicol [extracellular space] <-> Chloramphenicol [periplasm] | several | - | - | -
Cholate diffusion extracellular to periplasm | Cholate [extracellular space] <-> Cholate [periplasm] | several | - | - | -
Bile acid transport, cholate, periplasmatic | Cholate [periplasm] + H+ [periplasm] <-> Cholate [cytosol] + H+ [cytosol] | several | - | - | -
Choline diffusion extracellular to periplasm | Choline [extracellular space] <-> Choline [periplasm] | several | - | - | -
choline transport via proton symport, reversible, periplasmatic | Choline [periplasm] + H+ [periplasm] <-> Choline [cytosol] + H+ [cytosol] | several | - | - | -
Citrate diffusion extracellular to periplasm | Citrate [extracellular space] <-> Citrate [periplasm] | several | - | - | -
Citrate transport via succinate antiport, periplasmatic | Citrate [periplasm] + Succinate [cytosol] <-> Citrate [cytosol] + Succinate [periplasm] | several | - | - | -
succinate transport via proton symport (2 H), periplasmatic | 2 H+ [periplasm] + Succinate [periplasm] -> 2 H+ [cytosol] + Succinate [cytosol] | several | - | - | -
Succinate transport via diffusion, periplasmatic | Succinate [cytosol] <-> Succinate [periplasm] | several | - | - | -
Succintate transport via proton symport (3 H), periplasmatic | 3 H+ [periplasm] + Succinate [periplasm] -> 3 H+ [cytosol] + Succinate [cytosol] | several | - | - | -
Succinate diffusion extracellular to periplasm | Succinate [extracellular space] <-> Succinate [periplasm] | several | - | - | -
iron (III) dicitrate transport via ABC system, periplasmatic | ATP [cytosol] + 2 Citrate [periplasm] + Fe3+ [periplasm] + H2O [cytosol] -> ADP [cytosol] + 2 Citrate [cytosol] + Fe3+ [cytosol] + H+ [cytosol] + phosphate [cytosol] | several | - | - | -
Carboxycelecoxib Glucuronide diffusion extracellular to periplasm | Carboxycelecoxib Glucuronide [extracellular space] <-> Carboxycelecoxib Glucuronide [periplasm] | several | - | - | -
Glucuronate transport in via proton symport Carboxycelecoxib Glucuronide, periplasmatic | Carboxycelecoxib Glucuronide [periplasm] + H+ [periplasm] -> Carboxycelecoxib Glucuronide [cytosol] + H+ [cytosol] | several | - | - | -
beta-glucuronidase reaction product export Carboxycelecoxib, periplasmatic | Carboxycelecoxib [cytosol] -> Carboxycelecoxib [periplasm] | several | - | - | -
Carboxycelecoxib diffusion extracellular to periplasm | Carboxycelecoxib [extracellular space] <-> Carboxycelecoxib [periplasm] | several | - | - | -
Celecoxib Glucuronide diffusion extracellular to periplasm | Celecoxib Glucuronide [extracellular space] <-> Celecoxib Glucuronide [periplasm] | several | - | - | -
Glucuronate transport in via proton symport Celecoxib Glucuronide, periplasmatic | Celecoxib Glucuronide [periplasm] + H+ [periplasm] -> Celecoxib Glucuronide [cytosol] + H+ [cytosol] | several | - | - | -
beta-glucuronidase reaction product export Celecoxib, periplasmatic | Celecoxib [cytosol] -> Celecoxib [periplasm] | several | - | - | -
Celecoxib diffusion extracellular to periplasm | Celecoxib [extracellular space] <-> Celecoxib [periplasm] | several | - | - | -
beta-glucuronidase reaction product export Clopidogrel Carboxylic Acid, periplasmatic | Clopidogrel Carboxylic Acid [cytosol] -> Clopidogrel Carboxylic Acid [periplasm] | several | - | - | -
Clopidogrel Carboxylic Acid diffusion extracellular to periplasm | Clopidogrel Carboxylic Acid [extracellular space] <-> Clopidogrel Carboxylic Acid [periplasm] | several | - | - | -
Clopidogrel Acyl-Beta-D-Glucuronide diffusion extracellular to periplasm | Clopidogrel Acyl-Beta-D-Glucuronide [extracellular space] <-> Clopidogrel Acyl-Beta-D-Glucuronide [periplasm] | several | - | - | -
Glucuronate transport in via proton symport Clopidogrel Acyl-Beta-D-Glucuronide, periplasmatic | Clopidogrel Acyl-Beta-D-Glucuronide [periplasm] + H+ [periplasm] -> Clopidogrel Acyl-Beta-D-Glucuronide [cytosol] + H+ [cytosol] | several | - | - | -
Chloride diffusion extracellular to periplasm | Chloride [extracellular space] <-> Chloride [periplasm] | several | - | - | -
Major Facilitator(MFS) TCDB:2.A.1.14.6, periplasmatic | Chloride [periplasm] <-> Chloride [cytosol] | several | - | - | -
carbon dioxide diffusion extracellular to periplasm | CO2 [extracellular space] <-> CO2 [periplasm] | several | - | - | -
CO2 Transporter via Diffusion, periplasmatic | CO2 [periplasm] <-> CO2 [cytosol] | several | - | - | -
Co2+ diffusion extracellular to periplasm | Co2+ [extracellular space] <-> Co2+ [periplasm] | several | - | - | -
cobalt transport in/out via permease (no H+), periplasmatic | Co2+ [cytosol] <-> Co2+ [periplasm] | several | - | - | -
L-Carnitine diffusion extracellular to periplasm | L-Carnitine [extracellular space] <-> L-Carnitine [periplasm] | several | - | - | -
Carnitine/butyrobetaine antiporter, periplasmatic | L-Carnitine [periplasm] + gamma-butyrobetaine [cytosol] <-> L-Carnitine [cytosol] + gamma-butyrobetaine [periplasm] | several | - | - | -
gamma-butyrobetaine diffusion extracellular to periplasm | gamma-butyrobetaine [extracellular space] <-> gamma-butyrobetaine [periplasm] | several | - | - | -
beta-glucuronidase reaction product export cerivastatin-M1, periplasmatic | cerivastatin-M1 [cytosol] -> cerivastatin-M1 [periplasm] | several | - | - | -
cerivastatin-M1 diffusion extracellular to periplasm | cerivastatin-M1 [extracellular space] <-> cerivastatin-M1 [periplasm] | several | - | - | -
beta-glucuronidase reaction product export cerivastatin-M23, periplasmatic | cerivastatin-M23 [cytosol] -> cerivastatin-M23 [periplasm] | several | - | - | -
cerivastatin-M23 diffusion extracellular to periplasm | cerivastatin-M23 [extracellular space] <-> cerivastatin-M23 [periplasm] | several | - | - | -
cytosine diffusion extracellular to periplasm | cytosine [extracellular space] <-> cytosine [periplasm] | several | - | - | -
cytosine transport in via proton symport, periplasmatic | cytosine [periplasm] + H+ [periplasm] -> cytosine [cytosol] + H+ [cytosol] | several | - | - | -
crotonobetaine diffusion extracellular to periplasm | crotonobetaine [extracellular space] <-> crotonobetaine [periplasm] | several | - | - | -
Crotonobetaine transport, periplasmatic | crotonobetaine [cytosol] -> crotonobetaine [periplasm] | several | - | - | -
Cu2+ diffusion extracellular to periplasm | Cu2+ [extracellular space] <-> Cu2+ [periplasm] | several | - | - | -
Copper transport via ABC system, periplasmatic | ATP [cytosol] + Cu2+ [periplasm] + H2O [cytosol] -> ADP [cytosol] + Cu2+ [cytosol] + H+ [cytosol] + phosphate [cytosol] | several | - | - | -
Copper export via ATPase, periplasmatic | ATP [cytosol] + Cu2+ [cytosol] + H2O [cytosol] -> ADP [cytosol] + Cu2+ [periplasm] + H+ [cytosol] + phosphate [cytosol] | several | - | - | -
cerivastatin-M1-glucuronide diffusion extracellular to periplasm | cerivastatin-M1-glucuronide [extracellular space] <-> cerivastatin-M1-glucuronide [periplasm] | several | - | - | -